Pathway: Carbon fixation pathways in prokaryotes - Mycobacterium marinum E11
KEGG pathway mmae00720
Organism: Mycobacterium marinum E11 (Prokaryotes > Bacteria > Actinomycetota > Mycobacterium)
Projected from a reference pathway through KEGG orthologs, so not all of it need apply to this organism.
Only part of this genome's gene assignments is listed here.
Class: Metabolism > Energy metabolism

[Phosphate acetyltransferase-acetate kinase pathway, acetyl-CoA => acetate (module M00579, complete in this genome)]
1) Acetyl-CoA <=> Acetyl phosphate. Acetyl-CoA + Orthophosphate <=> CoA + Acetyl phosphate (R00230, EC 2.3.1.8). Catalysed by phosphate acetyltransferase: pta (MMARE11_06590).
2) Acetyl phosphate <=> Acetate. ATP + Acetate <=> ADP + Acetyl phosphate (R00315, EC 2.7.2.1). Catalysed by acetate kinase: ackA (MMARE11_06600).

[Reductive citrate cycle (Arnon-Buchanan cycle) (module M00173, partly present)]
1) Acetyl-CoA => Pyruvate. 2 Reduced ferredoxin + Acetyl-CoA + CO2 + 2 H+ <=> 2 Oxidized ferredoxin + Pyruvate + CoA (R01196, EC 1.2.7.1, 1.2.7.11). Catalysed by 2-oxoglutarate/2-oxoacid ferredoxin oxidoreductase subunit alpha: porA (MMARE11_36860); 2-oxoglutarate/2-oxoacid ferredoxin oxidoreductase subunit beta: porB (MMARE11_36850); pyruvate-ferredoxin/flavodoxin oxidoreductase: MMARE11_33150. Alternatively: Pyruvate + CoA + Oxidized flavodoxin <=> Acetyl-CoA + CO2 + Reduced flavodoxin (R10866, EC 1.2.8.1). Catalysed by pyruvate-ferredoxin/flavodoxin oxidoreductase: MMARE11_33150.
2) Pyruvate => Phosphoenolpyruvate. ATP + Pyruvate + H2O <=> AMP + Phosphoenolpyruvate + Orthophosphate (R00199, EC 2.7.9.2). Catalysed by pyruvate, water dikinase: MMARE11_33170. Alternatively: ATP + Pyruvate + Orthophosphate <=> AMP + Phosphoenolpyruvate + Diphosphate (R00206, EC 2.7.9.1). Catalysed by pyruvate, orthophosphate dikinase: ppdK (MMARE11_41490).
3) Phosphoenolpyruvate => Oxaloacetate. Reaction R00345.
Alternative to steps 2-3: Pyruvate => Oxaloacetate. ATP + Pyruvate + HCO3- <=> ADP + Orthophosphate + Oxaloacetate (R00344, EC 6.4.1.1). Catalysed by pyruvate carboxylase: pca (MMARE11_16680).
4) Oxaloacetate => (S)-Malate. (S)-Malate + NAD+ <=> Oxaloacetate + NADH + H+ (R00342, EC 1.1.1.37). Catalysed by malate dehydrogenase: mdh (MMARE11_40100).
5) (S)-Malate <=> Fumarate. (S)-Malate <=> Fumarate + H2O (R01082, EC 4.2.1.2). Catalysed by fumarate hydratase, class II: fum (MMARE11_41880).
6) Fumarate <=> Succinate. Quinone + Succinate <=> Hydroquinone + Fumarate (R02164, EC 1.3.5.1). Catalysed by succinate dehydrogenase flavoprotein subunit: sdhA_1 (MMARE11_04680), sdhA (MMARE11_11620); succinate dehydrogenase iron-sulfur subunit: sdhB_1 (MMARE11_04670), sdhB (MMARE11_11610); succinate dehydrogenase cytochrome b subunit: sdhC (MMARE11_11640); succinate dehydrogenase membrane anchor subunit: sdhD (MMARE11_11630).
7) Succinate => Succinyl-CoA. ATP + Succinate + CoA <=> ADP + Orthophosphate + Succinyl-CoA (R00405, EC 6.2.1.5). Catalysed by succinyl-CoA synthetase alpha subunit: sucD (MMARE11_43620); succinyl-CoA synthetase beta subunit: sucC (MMARE11_43630).
8) Succinyl-CoA => 2-Oxoglutarate. 2 Reduced ferredoxin + Succinyl-CoA + CO2 + 2 H+ <=> 2 Oxidized ferredoxin + 2-Oxoglutarate + CoA (R01197, EC 1.2.7.11, 1.2.7.3). Catalysed by 2-oxoglutarate/2-oxoacid ferredoxin oxidoreductase subunit alpha: porA; 2-oxoglutarate/2-oxoacid ferredoxin oxidoreductase subunit beta: porB.
9) 2-Oxoglutarate => Isocitrate. Isocitrate + NADP+ <=> 2-Oxoglutarate + CO2 + NADPH + H+ (R00267, EC 1.1.1.42). Catalysed by isocitrate dehydrogenase: icd2 (MMARE11_01450), icd1 (MMARE11_11460).
10) Isocitrate => cis-Aconitate. Isocitrate <=> cis-Aconitate + H2O (R01900, EC 4.2.1.3). Catalysed by aconitate hydratase A / 2-methylisocitrate dehydratase: acn (MMARE11_22040).
11) cis-Aconitate => Citrate. Citrate <=> cis-Aconitate + H2O (R01325, EC 4.2.1.3). Catalysed by aconitate hydratase A / 2-methylisocitrate dehydratase: acn.
12) Citrate => (3S)-Citryl-CoA. Reaction R01322.
13) (3S)-Citryl-CoA => Oxaloacetate + Acetyl-CoA. Reaction R00354.

[Further reactions]
(S)-Methylmalonyl-CoA => (R)-Methylmalonyl-CoA. (R)-Methylmalonyl-CoA <=> (S)-Methylmalonyl-CoA (R02765, EC 5.1.99.1). Catalysed by methylmalonyl-CoA/ethylmalonyl-CoA epimerase: gloA_1 (MMARE11_38850).
(R)-Methylmalonyl-CoA <=> Succinyl-CoA (R00833, EC 5.4.99.2). Catalysed by methylmalonyl-CoA mutase: mutA (MMARE11_22240), mutB (MMARE11_22250); methylmalonyl-CoA mutase, N-terminal domain: mcmA2a (MMARE11_46280); methylmalonyl-CoA mutase, C-terminal domain: mcmA2b (MMARE11_46270).
2-Methylfumaryl-CoA <=> 3-Methylfumaryl-CoA (R09283, EC 5.4.1.3). Catalysed by 2-methylfumaryl-CoA isomerase: MMARE11_38380.
Acetoacetyl-CoA => Acetyl-CoA. 2 Acetyl-CoA <=> CoA + Acetoacetyl-CoA (R00238, EC 2.3.1.16, 2.3.1.9). Catalysed by acetyl-CoA C-acetyltransferase: fadA2 (MMARE11_04610), MMARE11_26670, MMARE11_38390, fadA4 (MMARE11_38840), fadA3 (MMARE11_42130), MMARE11_43600, MMARE11_44370, fadA (MMARE11_45030), MMARE11_46180, ltp3 (MMARE11_48180), fadA5 (MMARE11_48430), fadA6_1 (MMARE11_48600).
10-Formyltetrahydrofolate => 5,10-Methenyltetrahydrofolate. 5,10-Methenyltetrahydrofolate + H2O <=> 10-Formyltetrahydrofolate + H+ (R01655, EC 3.5.4.9). Catalysed by methylenetetrahydrofolate dehydrogenase (NADP+) / methenyltetrahydrofolate cyclohydrolase: folD (MMARE11_11360).
5,10-Methenyltetrahydrofolate => 5,10-Methylenetetrahydrofolate. 5,10-Methylenetetrahydrofolate + NADP+ <=> 5,10-Methenyltetrahydrofolate + NADPH (R01220, EC 1.5.1.5). Catalysed by methylenetetrahydrofolate dehydrogenase (NADP+) / methenyltetrahydrofolate cyclohydrolase: folD.
Acetate => Acetyl-CoA. ATP + Acetate + CoA <=> AMP + Diphosphate + Acetyl-CoA (R00235, EC 6.2.1.1). Catalysed by acetyl-CoA synthetase: acs_1 (MMARE11_34000), acs (MMARE11_49790).

[Modules complete in this genome]
Phosphate acetyltransferase-acetate kinase pathway, acetyl-CoA => acetate (M00579)
